Organism: Saccharomyces cerevisiae S288C
Source: YMDB

Reactions of these enzymes among the pathway's metabolites:
1. PA(14:0/18:0) + Hydrogen Ion + Cytidine triphosphate => Pyrophosphate + CDP-DG(14:0/18:0); enzyme: Phosphatidate cytidylyltransferase (CDS1), Phosphatidate cytidylyltransferase, mitochondrial (TAM41)
2. CDP-DG(14:0/18:0) + Glycerol 3-phosphate => PGP(14:0/18:0) + Hydrogen Ion + Cytidine monophosphate; enzyme: CDP-diacylglycerol--glycerol-3-phosphate 3-phosphatidyltransferase (PGS1)
3. PGP(14:0/18:0) + Water => Phosphate + PG(14:0/18:0); enzyme: Phosphatidylglycerophosphatase GEP4, mitochondrial (GEP4)
4. PG(14:0/18:0) + CDP-DG(16:0/16:0) => Cytidine monophosphate + Hydrogen Ion + CL(14:0/18:0/18:1(9Z)/22:1(11Z)); enzyme: Cardiolipin synthase (CRD1)
5. CL(14:0/18:0/18:1(9Z)/22:1(11Z)) => 1-MLCL(0:0/16:0/16:0/16:0); enzyme: Cld1p (N1P9W4)
6. 2-MLCL(16:0/16:0/16:0/0:0) => CL(14:0/18:0/18:1(9Z)/22:1(11Z)); enzyme: Taz1p (N1NWI7)

Proteins:
Probable 1-acyl-sn-glycerol-3-phosphate acyltransferase (SLC1, YDL052C, P33333); Glycerol-3-phosphate O-acyltransferase 1 (GPT1, YBL011W, P32784); Glycerol-3-phosphate O-acyltransferase 2 (GPT2, YKR067W, P36148); Lysophospholipid acyltransferase (ALE1, YOR175C, Q08548); CDP-diacylglycerol--glycerol-3-phosphate 3-phosphatidyltransferase (PGS1, YCL004W, P25578); Phosphatidate cytidylyltransferase (CDS1, YBR029C, P38221); Cardiolipin synthase (CRD1, YDL142C, Q07560); Lipase 5 (TGL5, YOR081C, Q12043); Lipase 4 (TGL4, YKR089C, P36165); Phosphatidylglycerophosphatase GEP4, mitochondrial (GEP4, YHR100C, P38812); Taz1p (N1NWI7); Cld1p (N1P9W4); Mitochondrial distribution and morphology protein 35 (MDM35, YKL053C-A, O60200); Mitochondrial distribution and morphology protein 10 (MDM10, YAL010C, P18409); Maintenance of mitochondrial morphology protein 1 (MMM1, YLL006W, P41800); Mitochondrial distribution and morphology protein 34 (MDM34, YGL219C, P53083); Phosphatidate cytidylyltransferase, mitochondrial (TAM41, YGR046W, P53230); Protein UPS1, mitochondrial (UPS1, YLR193C, Q05776); Lysophosphatidic acid:oleoyl-CoA acyltransferase 1 (LOA1, YPR139C, Q06508); Mitochondrial distribution and morphology protein 12 (MDM12, YOL009C, Q92328)

Metabolites:
Coenzyme A; Glycerol 3-phosphate; Pyrophosphate; LPA(16:0/0:0); Cytidine triphosphate; Palmityl-CoA; Dihydroxyacetone phosphate; Cytidine monophosphate; NADPH; NADP; hexadec-2-enoyl-CoA; palmitoyl-CoA; hydron; water; phosphate; PA(16:0/16:1(9Z)); CL(14:0/18:0/18:1(9Z)/22:1(11Z)); 1-MLCL(0:0/16:0/16:0/16:0); 2-MLCL(16:0/16:0/16:0/0:0); CDP-DG(14:0/18:0); CDP-DG(16:0/16:0); PA(14:0/18:0); PGP(14:0/18:0); PG(14:0/18:0); Glycerone phosphate

Pathway: Cardiolipin Biosynthesis CL(14:0/18:0/18:1(9Z)/22:1(11Z)) (PW009254)